Escherichia_coli_str__K-12_substr__MG1655_SEED_model (cdanielmachado/carveme_paper): Riboflavin metabolism
Organism: Escherichia coli
9 reactions and 7 genes.
The model file names no subsystems; reactions are grouped by the subsystem or pathway that their identifiers have in BiGG, VMH, KEGG or MetaCyc, so a group may be only a fragment of its pathway.

1. D ribulose 5 phosphate formate lyase L 3 4 dihydroxybutan 2 one 4 phosphate forming, EC 4.1.99.12
   D-Ribulose5-phosphate -> Formate + H+ + 3-4-dihydroxy-2-butanone4-phosphate  (cytosol_0)
   Genes: ribB and ribA

2. 5 amino 6 D ribitylaminouracil butanedionetransferase, EC 2.5.1.78
   4--1-D-Ribitylamino-5-aminouracil + 3-4-dihydroxy-2-butanone4-phosphate <-> 2 H2O + Phosphate + H+ + 6-7-Dimethyl-8--1-D-ribityllumazine  (cytosol_0)
   Genes: ribE

3. 6 7 Dimethyl 8 1 D ribityllumazine 6 7 dimethyl 8 1 D ribityllumazine 2 3 butanediyltransferase, EC 2.5.1.9
   H+ + 2 6-7-Dimethyl-8--1-D-ribityllumazine -> Riboflavin + 4--1-D-Ribitylamino-5-aminouracil  (cytosol_0)
   Genes: ribC

4. ATP:riboflavin 5'-phosphotransferase, EC 2.7.1.26
   ATP + Riboflavin <-> ADP + FMN + H+  (cytosol_0)
   Genes: ribF and ribF

5. ATP:FMN adenylyltransferase, EC 2.7.7.2
   ATP + FMN -> PPi + FAD  (cytosol_0)
   Genes: ribF and ribF

6. GTP 7 8 8 9 dihydrolase diphosphate forming, EC 3.5.4.25
   3 H2O + GTP -> PPi + Formate + 3 H+ + 2,5-Diamino-6-(5'-phosphoribosylamino)-4-pyrimidineone  (cytosol_0)
   Genes: ribA

7. 2 5 Diamino 6 hydroxy 4 5 phosphoribosylamino pyrimidine 2 aminohydrolase, EC 3.5.4.26
   H2O + H+ + 2,5-Diamino-6-(5'-phosphoribosylamino)-4-pyrimidineone -> NH3 + 5-Amino-6--5-phosphoribosylaminouracil  (cytosol_0)
   Genes: (ribD and ribD) or guaD

8. 5-amino-6-(5-phosphoribitylamino)uracil:NADP+ 1'-oxidoreductase, EC 1.1.1.193
   NADP + 5-Amino-6--5-phosphoribitylaminouracil <-> NADPH + H+ + 5-Amino-6--5-phosphoribosylaminouracil  (cytosol_0)
   Genes: ribD or ribD

9. pyrimidine phosphatase, EC 3.1.3.-, 3.1.3.104
   H2O + 5-Amino-6--5-phosphoribitylaminouracil -> 4--1-D-Ribitylamino-5-aminouracil + Phosphate  (cytosol_0)
   Genes: unknown gene

Genes: ribB, ribA, ribF, ribE, ribC, ribD, guaD